De Novo Triacylglycerol Biosynthesis TG(i-19:0/i-24:0/a-13:0) (SMP0039821, PW040725)

Organism: Homo sapiens
Category: Metabolic

Summary
A triglyceride (TG, triacylglycerol, TAG, or triacylglyceride) is an ester derived from glycerol and three fatty acids. Triglycerides are the main constituents of body fat in humans and other animals, as well as vegetable fat. They are also present in the blood to enable the bidirectional transference of adipose fat and blood glucose from the liver, and are a major component of human skin oils. (Wikipedia) De novo biosynthesis of triglycerides is also known as the phosphatidic acid pathway, and it is mainly associated with the liver and adipose tissue. All membrane-localized enzymes are coloured dark green in the image. First, dihydroxyacetone phosphate (or glycerone phosphate) from glycolysis is used by the cytosolic enzyme glycerol-3-phosphate dehydrogenase [NAD(+)] to synthesize sn-glycerol 3-phosphate. Second, the mitochondrial outer membrane enzyme glycerol-3-phosphate acyltransferase esterifies an acyl-group to the sn-1 position of sn-glycerol 3-phosphate to form 1-acyl-sn-glycerol 3-phosphate (lysophosphatidic acid or LPA). The next three steps are localized to the endoplasmic reticulum membrane. The enzyme 1-acyl-sn-glycerol-3-phosphate acyltransferase converts LPA into phosphatidic acid (1,2-diacyl-sn-glycerol 3-phosphate) by esterifying an acyl-group to the sn-2 position of the glycerol backbone. Next, magnesium-dependent phosphatidate phosphatase catalyzes the conversion of phosphatidic acid into diacylglycerol. Last, the enzyme diacylglycerol O-acyltransferase synthesizes triacylglycerol from diacylglycerol and a fatty acyl-CoA.

Reactions
1. NADH + Dihydroxyacetone phosphate + Hydrogen Ion => NAD + Glycerol 3-phosphate; enzyme: Glycerol-3-phosphate dehydrogenase [NAD(+)], cytoplasmic (GPD1)
2. Isononadecanoyl-CoA + Glycerol 3-phosphate => Coenzyme A + LPA(i-19:0/0:0); enzyme: Glycerol-3-phosphate acyltransferase 1, mitochondrial (GPAM)
3. Isotetracosanoyl-CoA + LPA(i-19:0/0:0) => Coenzyme A + PA(i-19:0/i-24:0); enzyme: 1-acyl-sn-glycerol-3-phosphate acyltransferase alpha (AGPAT1)
4. Water + PA(i-19:0/i-24:0) => DG(i-19:0/i-24:0/0:0) + Phosphate; enzyme: Phosphatidate phosphatase LPIN1 (LPIN1)
5. DG(i-19:0/i-24:0/0:0) + Anteisotridecanoyl-CoA => Coenzyme A + TG(i-19:0/i-24:0/a-13:0); enzyme: Diacylglycerol O-acyltransferase 1 (DGAT1)

Linked pathways
Glycolysis via Dihydroxyacetone phosphate

Proteins
Glycerol-3-phosphate acyltransferase 1, mitochondrial (GPAM, Q9HCL2); Glycerol-3-phosphate dehydrogenase [NAD(+)], cytoplasmic (GPD1, P21695); 1-acyl-sn-glycerol-3-phosphate acyltransferase alpha (AGPAT1, Q99943); Diacylglycerol O-acyltransferase 1 (DGAT1, O75907); Phosphatidate phosphatase LPIN1 (LPIN1, Q14693)

Metabolites
Anteisotridecanoyl-CoA; Coenzyme A; DG(i-19:0/i-24:0/0:0); Dihydroxyacetone phosphate; Glycerol 3-phosphate; Hydrogen Ion; Isononadecanoyl-CoA; Isotetracosanoyl-CoA; LPA(i-19:0/0:0); NAD; NADH; PA(i-19:0/i-24:0); Phosphate; TG(i-19:0/i-24:0/a-13:0); Water

References
PMID 18238778, PMID 21873652, PMID 16214399, PMID 8944226, PMID 24549054, PMID 7772607, PMID 14702039, PMID 17974005